Lactobacillus plantarum strain DietG20.2.2_EE (Tjmoutinho/Lactobacillus): Retinol metabolism
Organism: Lactiplantibacillus plantarum
4 reactions and 6 genes.
The model file names no subsystems; reactions are grouped by the subsystem or pathway that their identifiers have in BiGG, VMH, KEGG or MetaCyc, so a group may be only a fragment of its pathway.

1. Palmitoyl-CoA:retinol O-acyltransferase, EC 2.3.1.76
   Palmitoyl-CoA + Retinol <=> CoA + Retinol palmitate  (cytosol)
   Genes: 1590_._615_._peg_._2702

2. Acyl-CoA:retinol O-acyltransferase, EC 2.3.1.76
   Retinol + Acyl-CoA <=> CoA + H+ + Retinyl ester  (cytosol)
   Genes: 1590_._615_._peg_._2702

3. Retinol:NAD+ oxidoreductase, EC 1.1.1.1, 1.1.1.105
   NAD + Retinol <=> NADH + H+ + Retinal  (cytosol)
   Genes: 1590_._615_._peg_._1281 or 1590_._615_._peg_._1592 or 1590_._615_._peg_._1932 or 1590_._615_._peg_._2099 or 1590_._615_._peg_._374

4. Palmitoyl-CoA:retinol O-acyltransferase, EC 2.3.1.76
   Palmitoyl-CoA + 11-cis-Retinol <=> CoA + 11-cis-Retinyl palmitate  (cytosol)
   Genes: 1590_._615_._peg_._2702

Genes: 1590_._615_._peg_._2702, 1590_._615_._peg_._1281, 1590_._615_._peg_._1592, 1590_._615_._peg_._1932, 1590_._615_._peg_._2099, 1590_._615_._peg_._374